protein (wtscott31/megasphaera-mjr8396c-gem): L-aspartate degradation II (aerobic)
Organism: Bifidobacterium adolescentis
4 reactions and 4 genes.

1. L-Glutamate:ammonia ligase (ADP-forming) (rxn00187_c0), EC 6.3.1.2
   ATP + L-Glutamate + NH3 -> Phosphate + H+ + ADP + L-Glutamine  (cytosol)
   Genes: WP_003810315.1 or WP_033499741.1

2. L-Aspartate ammonia-lyase (rxn00347_c0), EC 3.5.1.38, 3.5.1.2
   L-Aspartate -> NH3 + Fumarate  (cytosol)
   Genes: WP_003810827.1 or WP_038443781.1

3. glutamine synthetase, putative (rxn31278_c0), EC 6.3.1.2
   ATP + NH3 + Undecaprenyl-diphospho-N-acetylmuramoyl-(N-acetylglucosamine)-L-alanyl-D-glutamyl-L-lysyl-D-alanyl-D-alanine -> Phosphate + H+ + ADP + Undecaprenyl-diphospho-N-acetylmuramoyl-(N-acetylglucosamine)-L-alanyl-D-glutaminyl-L-lysyl-D-alanyl-D-alanine  (cytosol)
   Genes: WP_003810315.1 or WP_033499741.1

4. glutamine synthetase, putative (rxn31279_c0), EC 6.3.1.2
   ATP + NH3 + Undecaprenyl-diphospho-N-acetylmuramoyl--N-acetylglucosamine-L-ala-D-glu-meso-2-6-diaminopimeloyl-D-ala-D-ala -> Phosphate + H+ + ADP + Undecaprenyl-diphospho-N-acetylmuramoyl-(N-acetylglucosamine)-L-alanyl-D-glutaminyl-meso-2,6-diaminopimeloyl-D-alanyl-D-alanine  (cytosol)
   Genes: WP_003810315.1 or WP_033499741.1